One subsystem of Rhodosporidium toruloides-GEM_v1.3.0 (ranaabarghout/kinGEMs), a genome-scale metabolic model of Rhodotorula toruloides NP11: 391 reactions and 240 genes (part 3 of 3).
The model file names no subsystems; reactions are grouped by the subsystem or pathway that their identifiers have in BiGG, VMH, KEGG or MetaCyc, so a group may be only a fragment of its pathway.

260. glutamate-5-semialdehyde dehydrogenase, EC 1.2.1.41
   H+ + L-gamma-glutamyl phosphate + NADPH -> L-glutamic 5-semialdehyde + NADP(+) + phosphate  (cytoplasm)
   Genes: RHTO_05993
   Note: Included by getModelFromHomology

261. glycogen phosphorylase, EC 2.4.1.1
   glycogen + phosphate -> D-glucose 1-phosphate  (cytoplasm)
   Genes: RHTO_01053
   Note: Included by getModelFromHomology

262. GTP cyclohydrolase II, EC 3.5.4.25
   GTP + 3 H2O -> 2,5-diamino-4-hydroxy-6-(5-phosphoribosylamino)pyrimidine + diphosphate + formate + 2 H+  (cytoplasm)
   Genes: RHTO_04953
   Note: Included by getModelFromHomology

263. hexokinase (D-fructose:ATP), EC 2.7.1.1
   ATP + D-fructose -> ADP + D-fructose 6-phosphate + H+  (cytoplasm)
   Genes: RHTO_06072 or RHTO_06870
   Note: Included by getModelFromHomology

264. hexokinase (D-mannose:ATP), EC 2.7.1.1
   ATP + D-mannose -> ADP + D-mannose 6-phosphate + H+  (cytoplasm)
   Genes: RHTO_06072 or RHTO_06870
   Note: Included by getModelFromHomology

265. mannose-6-phosphate isomerase, EC 5.3.1.8
   D-mannose 6-phosphate -> D-fructose 6-phosphate  (cytoplasm)
   Genes: RHTO_04622
   Note: Included by getModelFromHomology

266. isocitrate dehydrogenase (NADP+), peroxisomal, EC 1.1.1.42
   isocitrate + NADP(+) -> 2-oxoglutarate + CO2 + NADPH  (peroxisome)
   Genes: RHTO_04315
   Note: Included by getModelFromHomology

267. aspartate transaminase, EC 2.6.1.1
   2-oxoglutarate + L-aspartate -> L-glutamate + oxaloacetate  (peroxisome)
   Genes: RHTO_00425
   Note: Included by getModelFromHomology

268. tyrosine transaminase, EC 2.6.1.1
   3-(4-hydroxyphenyl)pyruvate + L-glutamate -> 2-oxoglutarate + L-tyrosine  (peroxisome)
   Genes: RHTO_00425
   Note: Included by getModelFromHomology

269. L-erythro-4-hydroxyglutamate:2-oxoglutarate aminotransferase, EC 2.6.1.1
   2-oxoglutarate + erythro-4-hydroxy-L-glutamic acid -> 4-hydroxy-2-oxoglutarate + L-glutamate  (peroxisome)
   Genes: RHTO_00425
   Note: Included by getModelFromHomology

270. itaconate-CoA ligase (ADP-forming), EC 6.2.1.5
   ATP + CoA + itaconate -> ADP + itaconyl-CoA + phosphate  (mitochondrion)
   Genes: RHTO_05264 and RHTO_01205
   Note: Included by getModelFromHomology

271. L-allo-threonine aldolase, EC 4.1.2.48
   L-allothreonine -> acetaldehyde + L-glycine  (cytoplasm)
   Genes: RHTO_04175 or RHTO_05159
   Note: Included by getModelFromHomology

272. L-hydroxyproline reductase (NADP), EC 1.5.1.2
   1-pyrroline-3-hydroxy-5-carboxylic acid + 2 H+ + NADPH -> L-proline + NADP(+)  (cytoplasm)
   Genes: RHTO_04419
   Note: Included by getModelFromHomology

273. L-serine deaminase, EC 4.3.1.17, 4.3.1.19
   L-serine -> ammonium + pyruvate  (cytoplasm)
   Genes: RHTO_04169
   Note: Included by getModelFromHomology

274. L-threonine deaminase, EC 4.3.1.19
   L-threonine -> 2-oxobutanoate + ammonium  (mitochondrion)
   Genes: RHTO_06004
   Note: Included by getModelFromHomology

275. 2-aceto-2-hydroxybutanoate synthase, EC 2.2.1.6
   2-oxobutanoate + H+ + pyruvate -> (S)-2-acetyl-2-hydroxybutanoate + CO2  (mitochondrion)
   Genes: (RHTO_03988 and RHTO_03298) or RHTO_03298
   Note: Included by getModelFromHomology

276. ketol-acid reductoisomerase (2-aceto-2-hydroxybutanoate), EC 1.1.1.86
   (S)-2-acetyl-2-hydroxybutanoate + H+ + NADPH -> (2R,3R)-2,3-dihydroxy-3-methylpentanoate + NADP(+)  (mitochondrion)
   Genes: RHTO_04566
   Note: Included by getModelFromHomology

277. dihydroxy-acid dehydratase (2,3-dihydroxy-3-methylpentanoate), EC 4.2.1.9
   (2R,3R)-2,3-dihydroxy-3-methylpentanoate -> (S)-3-methyl-2-oxopentanoate + H2O  (mitochondrion)
   Genes: RHTO_06694 or RHTO_08062
   Note: Included by getModelFromHomology

278. lanosterol synthase, EC 5.4.99.7
   (S)-2,3-epoxysqualene -> lanosterol  (cytoplasm)
   Genes: RHTO_04192
   Note: Included by getModelFromHomology

279. cytochrome P450 lanosterol 14-alpha-demethylase (NADP), EC 1.14.13.70, 1.6.2.4
   2 H+ + lanosterol + 3 NADPH + 3 oxygen -> 4,4-dimethyl-5alpha-cholesta-8,14,24-trien-3beta-ol + formate + 4 H2O + 3 NADP(+)  (cytoplasm)
   Genes: RHTO_03865 and RHTO_06309
   Note: Included by getModelFromHomology

280. C-14 sterol reductase, EC 1.3.1.70
   4,4-dimethyl-5alpha-cholesta-8,14,24-trien-3beta-ol + H+ + NADPH -> 14-demethyllanosterol + NADP(+)  (cytoplasm)
   Genes: RHTO_02033
   Note: Included by getModelFromHomology

281. mannose-1-phosphate guanylyltransferase, EC 2.7.7.13
   D-mannose 1-phosphate + GTP + H+ -> diphosphate + GDP-alpha-D-mannose  (cytoplasm)
   Genes: RHTO_02463
   Note: Included by getModelFromHomology

282. methylisocitrate lyase, EC 4.1.3.30
   (2S,3R)-3-hydroxybutane-1,2,3-tricarboxylic acid -> pyruvate + succinate  (mitochondrion)
   Genes: RHTO_03507 or RHTO_05768
   Note: Included by getModelFromHomology

283. acetolactate synthase, EC 2.2.1.6
   H+ + 2 pyruvate -> 2-acetyllactic acid + CO2  (mitochondrion)
   Genes: (RHTO_03988 and RHTO_03298) or RHTO_03298
   Note: Included by getModelFromHomology

284. acetohydroxy acid isomeroreductase, EC 1.1.1.86
   2-acetyllactic acid + H+ + NADPH -> (R)-2,3-dihydroxy-3-methylbutanoate + NADP(+)  (mitochondrion)
   Genes: RHTO_04566
   Note: Included by getModelFromHomology

285. dihydroxy-acid dehydratase (2,3-dihydroxy-3-methylbutanoate), EC 4.2.1.9
   (R)-2,3-dihydroxy-3-methylbutanoate -> 3-methyl-2-oxobutanoate + H2O  (mitochondrion)
   Genes: RHTO_06694 or RHTO_08062
   Note: Included by getModelFromHomology

286. pyruvate dehydrogenase, EC 1.2.4.1, 1.8.1.4, 2.3.1.12
   CoA + NAD + pyruvate -> acetyl-CoA + CO2 + NADH  (mitochondrion)
   Genes: RHTO_07250 and RHTO_01852 and RHTO_07893 and RHTO_01754 and RHTO_03543
   Note: Included by getModelFromHomology

287. nucleoside diphosphate kinase, EC 2.7.4.6
   ATP + dADP -> ADP + dATP  (cytoplasm)
   Genes: RHTO_03292
   Note: Included by getModelFromHomology

288. nucleoside diphosphate kinase, EC 2.7.4.6
   ATP + dCDP -> ADP + dCTP  (cytoplasm)
   Genes: RHTO_03292
   Note: Included by getModelFromHomology

289. nucleoside diphosphate kinase, EC 2.7.4.6
   ATP + dGDP -> ADP + dGTP  (cytoplasm)
   Genes: RHTO_03292
   Note: Included by getModelFromHomology

290. nucleoside diphosphate kinase, EC 2.7.4.6
   ATP + dTDP -> ADP + dTTP  (cytoplasm)
   Genes: RHTO_03292
   Note: Included by getModelFromHomology

291. nucleoside diphosphate kinase, EC 2.7.4.6
   ATP + GDP -> ADP + GTP  (cytoplasm)
   Genes: RHTO_03292
   Note: Included by getModelFromHomology

292. nucleoside diphosphate kinase, EC 2.7.4.6
   ATP + IDP -> ADP + ITP  (cytoplasm)
   Genes: RHTO_03292
   Note: Included by getModelFromHomology

293. nucleoside diphosphate kinase, EC 2.7.4.6
   ATP + dIDP -> ADP + dITP  (cytoplasm)
   Genes: RHTO_03292
   Note: Included by getModelFromHomology

294. nucleoside diphosphate kinase, EC 2.7.4.6
   ATP + dUDP -> ADP + dUTP  (cytoplasm)
   Genes: RHTO_03292
   Note: Included by getModelFromHomology

295. nucleoside-diphosphate kinase (ATP:UDP), EC 2.7.4.6
   ATP + UDP -> ADP + UTP  (cytoplasm)
   Genes: RHTO_03292
   Note: Included by getModelFromHomology

296. O-acetylhomoserine (thiol)-lyase, EC 2.5.1.47, 2.5.1.49
   methanethiol + O-acetyl-L-homoserine -> acetate + H+ + L-methionine  (cytoplasm)
   Genes: RHTO_02616
   Note: Included by getModelFromHomology

297. O-acetylhomoserine (thiol)-lyase, EC 2.5.1.47, 2.5.1.49
   hydrogen sulfide + O-acetyl-L-homoserine -> acetate + H+ + L-homocysteine  (cytoplasm)
   Genes: RHTO_02616
   Note: Included by getModelFromHomology

298. phosphomannomutase, EC 5.4.2.8
   D-mannose 1-phosphate -> D-mannose 6-phosphate  (cytoplasm)
   Genes: RHTO_04193
   Note: Included by getModelFromHomology

299. porphobilinogen synthase, EC 4.2.1.24
   2 5-aminolevulinate -> H+ + 2 H2O + porphobilinogen  (cytoplasm)
   Genes: RHTO_04450
   Note: Included by getModelFromHomology

300. hydroxymethylbilane synthase, EC 2.5.1.61
   H2O + 4 porphobilinogen -> 4 ammonium + preuroporphyrinogen  (cytoplasm)
   Genes: RHTO_08149
   Note: Included by getModelFromHomology

301. uroporphyrinogen-III synthase, EC 4.2.1.75
   preuroporphyrinogen -> H2O + uroporphyrinogen III  (cytoplasm)
   Genes: RHTO_03383
   Note: Included by getModelFromHomology

302. uroporphyrinogen decarboxylase (uroporphyrinogen III), EC 4.1.1.37
   4 H+ + uroporphyrinogen III -> 4 CO2 + coproporphyrinogen III  (cytoplasm)
   Genes: RHTO_03490
   Note: Included by getModelFromHomology

303. coproporphyrinogen oxidase (O2 required), EC 1.3.3.3
   coproporphyrinogen III + 2 H+ + oxygen -> 2 CO2 + 2 H2O + protoporphyrinogen  (cytoplasm)
   Genes: RHTO_03472
   Note: Included by getModelFromHomology

304. protoporphyrinogen oxidase, EC 1.3.3.4
   3 oxygen + 2 protoporphyrinogen -> 6 H2O + 2 protoporphyrin  (mitochondrion)
   Genes: RHTO_00658
   Note: Included by getModelFromHomology

305. ferrochelatase, EC 4.99.1.1
   iron(2+) + protoporphyrin -> ferroheme b + 2 H+  (mitochondrion)
   Genes: RHTO_05995
   Note: Included by getModelFromHomology

306. Heme O synthase, EC 2.5.1.-
   farnesyl diphosphate + ferroheme b + H2O -> diphosphate + heme o  (mitochondrion)
   Genes: RHTO_04291
   Note: Included by getModelFromHomology

307. purine-nucleoside phosphorylase, EC 2.4.2.1, 2.4.2.28, 3.2.2.3
   nicotinamide ribose + phosphate -> alpha-D-ribose 1-phosphate(2-) + H+ + nicotinamide  (cytoplasm)
   Genes: RHTO_04784 and RHTO_05934 and RHTO_05997
   Note: Identified from homology to Yarrowia lipolytica

308. phosphopentomutase, EC 5.4.2.2, 5.4.2.7
   alpha-D-ribose 1-phosphate(2-) -> ribose-5-phosphate  (cytoplasm)
   Genes: RHTO_01766 or RHTO_07820
   Note: Included by getModelFromHomology

309. guanosine phosphorylase, EC 2.4.2.1
   guanosine + phosphate -> alpha-D-ribose 1-phosphate(2-) + guanine  (cytoplasm)
   Genes: RHTO_05997
   Note: Included by getModelFromHomology

310. guanosine phosphorylase, EC 2.4.2.1
   guanosine + phosphate -> alpha-D-ribose 1-phosphate(2-) + guanine  (mitochondrion)
   Genes: RHTO_05997
   Note: Included by getModelFromHomology

311. inosine phosphorylase, EC 2.4.2.1
   inosine + phosphate -> alpha-D-ribose 1-phosphate(2-) + hypoxanthine  (cytoplasm)
   Genes: RHTO_05997
   Note: Included by getModelFromHomology

312. pyrroline-5-carboxylate reductase, EC 1.5.1.2
   1-pyrroline-5-carboxylate + 2 H+ + NADPH -> L-proline + NADP(+)  (cytoplasm)
   Genes: RHTO_04419
   Note: Included by getModelFromHomology

313. riboflavin kinase, EC 2.7.1.26
   ATP + riboflavin -> ADP + FMN + H+  (mitochondrion)
   Genes: RHTO_01320
   Note: Included by getModelFromHomology

314. S-adenosyl-L-methionine:3-hexaprenyl-4,5-dihydroxylate O-methyltransferase, EC 1.14.13.-, 2.1.1.114, 2.1.1.201, 2.1.1.64, 2.7.-.-
   3-hexaprenyl-4,5-dihydroxybenzoic acid + S-adenosyl-L-methionine -> 3-hexaprenyl-4-hydroxy-5-methoxybenzoic acid + H+ + S-adenosyl-L-homocysteine  (mitochondrion)
   Genes: RHTO_06687 and RHTO_03730 and RHTO_05146 and RHTO_00339 and RHTO_06918 and RHTO_00813 and RHTO_01107
   Note: Identified from homology, manual curation

315. squalene epoxidase (NAD), EC 1.14.14.17
   H+ + NADH + oxygen + squalene -> (S)-2,3-epoxysqualene + H2O + NAD  (endoplasmic reticulum)
   Genes: RHTO_01745
   Note: Included by getModelFromHomology

316. squalene epoxidase (NADP), EC 1.14.14.17
   H+ + NADPH + oxygen + squalene -> (S)-2,3-epoxysqualene + H2O + NADP(+)  (endoplasmic reticulum)
   Genes: RHTO_01745
   Note: Included by getModelFromHomology

317. tetrahydrofolate aminomethyltransferase, EC 1.4.4.2, 1.8.1.4, 2.1.2.10
   5,10-methenyl-THF + H2O -> 5-formyltetrahydrofolic acid + H+  (mitochondrion)
   Genes: RHTO_02808 and RHTO_01709 and RHTO_07893 and RHTO_06925
   Note: Included by getModelFromHomology

318. trans-pentaprenyltranstransferase, EC 2.5.1.-
   isopentenyl diphosphate + pentaprenyl diphosphate -> diphosphate + hexaprenyl diphosphate  (mitochondrion)
   Genes: RHTO_00464
   Note: Included by getModelFromHomology

319. hydroxybenzoate octaprenyltransferase, EC 2.5.1.39
   4-hydroxybenzoate + hexaprenyl diphosphate -> 3-hexaprenyl-4-hydroxybenzoic acid + diphosphate  (mitochondrion)
   Genes: RHTO_02858
   Note: Included by getModelFromHomology

320. UDPglucose 4-epimerase, EC 5.1.3.2, 5.1.3.3
   UDP-D-glucose -> UDP-D-galactose  (cytoplasm)
   Genes: RHTO_00391
   Note: Included by getModelFromHomology

321. elongase I (3-oxotetradecanoyl-CoA), EC 2.3.1.199
   lauroyl-CoA + malonyl-CoA + H+ -> CO2 + CoA + 3-oxotetradecanoyl-CoA  (endoplasmic reticulum membrane)
   Genes: RHTO_02657
   Note: Included by getModelFromHomology

322. B-ketoacyl-CoA reductase ((S)-3-hydroxytetradecanoyl-CoA), EC 1.1.1.330
   H+ + 3-oxotetradecanoyl-CoA + NADPH -> NADP(+) + (S)-3-hydroxytetradecanoyl-CoA  (endoplasmic reticulum membrane)
   Genes: RHTO_05562
   Note: Included by getModelFromHomology

323. B-hydroxyacyl-CoA dehydratase (trans-tetradec-2-enoyl-CoA), EC 4.2.1.134
   (S)-3-hydroxytetradecanoyl-CoA -> H2O + trans-tetradec-2-enoyl-CoA  (endoplasmic reticulum membrane)
   Genes: RHTO_03657
   Note: Included by getModelFromHomology

324. trans-2-enoyl-CoA reductase (n-C14:0CoA), EC 1.3.1.93
   H+ + NADPH + trans-tetradec-2-enoyl-CoA -> myristoyl-CoA + NADP(+)  (endoplasmic reticulum membrane)
   Genes: RHTO_05958
   Note: Included by getModelFromHomology

325. elongase I (3-oxopalmitoyl-CoA), EC 2.3.1.199
   malonyl-CoA + H+ + myristoyl-CoA -> CO2 + CoA + 3-oxopalmitoyl-CoA  (endoplasmic reticulum membrane)
   Genes: RHTO_02657
   Note: Included by getModelFromHomology

326. B-ketoacyl-CoA reductase ((S)-3-hydroxypalmitoyl-CoA), EC 1.1.1.330
   H+ + 3-oxopalmitoyl-CoA + NADPH -> NADP(+) + (S)-3-hydroxypalmitoyl-CoA  (endoplasmic reticulum membrane)
   Genes: RHTO_05562
   Note: Included by getModelFromHomology

327. B-hydroxyacyl-CoA dehydratase (trans-hexadec-2-enoyl-CoA), EC 4.2.1.134
   (S)-3-hydroxypalmitoyl-CoA -> H2O + trans-hexadec-2-enoyl-CoA  (endoplasmic reticulum membrane)
   Genes: RHTO_03657
   Note: Included by getModelFromHomology

328. trans-2-enoyl-CoA reductase (n-C16:0CoA), EC 1.3.1.93
   H+ + NADPH + trans-hexadec-2-enoyl-CoA -> palmitoyl-CoA + NADP(+)  (endoplasmic reticulum membrane)
   Genes: RHTO_05958
   Note: Included by getModelFromHomology

329. elongase II (3-oxooctadecanoyl-CoA), EC 2.3.1.199
   malonyl-CoA + H+ + palmitoyl-CoA -> CO2 + CoA + 3-oxooctadecanoyl-CoA  (endoplasmic reticulum membrane)
   Genes: RHTO_02657
   Note: Included by getModelFromHomology

330. B-ketoacyl-CoA reductase (3-hydroxyoctadecanoyl-CoA), EC 1.1.1.330
   H+ + 3-oxooctadecanoyl-CoA + NADPH -> NADP(+) + 3-hydroxyoctadecanoyl-CoA  (endoplasmic reticulum membrane)
   Genes: RHTO_05562
   Note: Included by getModelFromHomology

331. B-hydroxyacyl-CoA dehydratase (trans-octadec-2-enoyl-CoA), EC 4.2.1.134
   3-hydroxyoctadecanoyl-CoA -> H2O + trans-octadec-2-enoyl-CoA  (endoplasmic reticulum membrane)
   Genes: RHTO_03657
   Note: Included by getModelFromHomology

332. trans-2-enoyl-CoA reductase (n-C18:0CoA), EC 1.3.1.93
   H+ + NADPH + trans-octadec-2-enoyl-CoA -> stearoyl-CoA + NADP(+)  (endoplasmic reticulum membrane)
   Genes: RHTO_05958
   Note: Included by getModelFromHomology

333. elongase II or III (3-oxoicosanoyl-CoA), EC 2.3.1.199
   malonyl-CoA + H+ + stearoyl-CoA -> CO2 + CoA + 3-oxoicosanoyl-CoA  (endoplasmic reticulum membrane)
   Genes: RHTO_02657
   Note: Included by getModelFromHomology

334. B-ketoacyl-CoA reductase (3-hydroxyicosanoyl-CoA), EC 1.1.1.330
   H+ + 3-oxoicosanoyl-CoA + NADPH -> NADP(+) + 3-hydroxyicosanoyl-CoA  (endoplasmic reticulum membrane)
   Genes: RHTO_05562
   Note: Included by getModelFromHomology

335. B-hydroxyacyl-CoA dehydratase (trans-icos-2-enoyl-CoA), EC 4.2.1.134
   3-hydroxyicosanoyl-CoA -> H2O + trans-icos-2-enoyl-CoA  (endoplasmic reticulum membrane)
   Genes: RHTO_03657
   Note: Included by getModelFromHomology

336. trans-2-enoyl-CoA reductase (n-C20:0CoA), EC 1.3.1.93
   H+ + NADPH + trans-icos-2-enoyl-CoA -> icosanoyl-CoA + NADP(+)  (endoplasmic reticulum membrane)
   Genes: RHTO_05958
   Note: Included by getModelFromHomology

337. elongase II or III (3-oxodocosanoyl-CoA), EC 2.3.1.199
   malonyl-CoA + H+ + icosanoyl-CoA -> CO2 + CoA + 3-oxodocosanoyl-CoA  (endoplasmic reticulum membrane)
   Genes: RHTO_02657
   Note: Included by getModelFromHomology

338. B-ketoacyl-CoA reductase (3-hydroxydocosanoyl-CoA), EC 1.1.1.330
   H+ + 3-oxodocosanoyl-CoA + NADPH -> NADP(+) + 3-hydroxydocosanoyl-CoA  (endoplasmic reticulum membrane)
   Genes: RHTO_05562
   Note: Included by getModelFromHomology

339. B-hydroxyacyl-CoA dehydratase (trans-docos-2-enoyl-CoA), EC 4.2.1.134
   3-hydroxydocosanoyl-CoA -> H2O + trans-docos-2-enoyl-CoA  (endoplasmic reticulum membrane)
   Genes: RHTO_03657
   Note: Included by getModelFromHomology

340. trans-2-enoyl-CoA reductase (n-C22:0CoA), EC 1.3.1.93
   H+ + NADPH + trans-docos-2-enoyl-CoA -> docosanoyl-CoA + NADP(+)  (endoplasmic reticulum membrane)
   Genes: RHTO_05958
   Note: Included by getModelFromHomology

341. elongase II or III (3-oxotetracosanoyl-CoA), EC 2.3.1.199
   malonyl-CoA + H+ + docosanoyl-CoA -> CO2 + CoA + 3-oxotetracosanoyl-CoA  (endoplasmic reticulum membrane)
   Genes: RHTO_02657
   Note: Included by getModelFromHomology

342. B-ketoacyl-CoA reductase (3-hydroxytetracosanoyl-CoA), EC 1.1.1.330
   H+ + 3-oxotetracosanoyl-CoA + NADPH -> NADP(+) + 3-hydroxytetracosanoyl-CoA  (endoplasmic reticulum membrane)
   Genes: RHTO_05562
   Note: Included by getModelFromHomology

343. B-hydroxyacyl-CoA dehydratase (trans-tetracos-2-enoyl-CoA), EC 4.2.1.134
   3-hydroxytetracosanoyl-CoA -> H2O + trans-tetracos-2-enoyl-CoA  (endoplasmic reticulum membrane)
   Genes: RHTO_03657
   Note: Included by getModelFromHomology

344. trans-2-enoyl-CoA reductase (n-C24:0CoA), EC 1.3.1.93
   H+ + NADPH + trans-tetracos-2-enoyl-CoA -> tetracosanoyl-CoA + NADP(+)  (endoplasmic reticulum membrane)
   Genes: RHTO_05958
   Note: Included by getModelFromHomology

345. elongase III (3-oxohexacosanoyl-CoA), EC 2.3.1.199
   malonyl-CoA + H+ + tetracosanoyl-CoA -> CO2 + CoA + 3-oxohexacosanoyl-CoA  (endoplasmic reticulum membrane)
   Genes: RHTO_02657
   Note: Included by getModelFromHomology

346. B-ketoacyl-CoA reductase ((S)-3-hydroxyhexacosanoyl-CoA), EC 1.1.1.330
   H+ + 3-oxohexacosanoyl-CoA + NADPH -> NADP(+) + (S)-3-hydroxyhexacosanoyl-CoA  (endoplasmic reticulum membrane)
   Genes: RHTO_05562
   Note: Included by getModelFromHomology

347. B-hydroxyacyl-CoA dehydratase (trans-hexacos-2-enoyl-CoA), EC 4.2.1.134
   (S)-3-hydroxyhexacosanoyl-CoA -> H2O + trans-hexacos-2-enoyl-CoA  (endoplasmic reticulum membrane)
   Genes: RHTO_03657
   Note: Included by getModelFromHomology

348. trans-2-enoyl-CoA reductase (n-C26:0CoA), EC 1.3.1.93
   H+ + NADPH + trans-hexacos-2-enoyl-CoA -> NADP(+) + hexacosanoyl-CoA  (endoplasmic reticulum membrane)
   Genes: RHTO_05958
   Note: Included by getModelFromHomology

349. acyl-CoA oxidase (palmitoleoyl-CoA), EC 1.3.3.6
   oxygen + palmitoleoyl-CoA(4-) -> hydrogen peroxide + trans-2,cis-9-hexadecadienoyl-CoA  (peroxisome)
   Genes: RHTO_03890
   Note: Included by getModelFromHomology

350. acyl-CoA oxidase (oleoyl-CoA), EC 1.3.3.6
   oleoyl-CoA + oxygen -> hydrogen peroxide + trans-2,cis-9-octadecadienoyl-CoA  (peroxisome)
   Genes: RHTO_03890
   Note: Included by getModelFromHomology

351. acetyl-CoA C-acyltransferase (acetyl-CoA), EC 2.3.1.16
   CoA + acetoacetyl-CoA -> 2 acetyl-CoA  (peroxisome)
   Genes: RHTO_00300 or RHTO_02848 or RHTO_07118
   Note: Included by getModelFromHomology

352. acetyl-CoA C-acyltransferase (butanoyl-CoA), EC 2.3.1.16
   CoA + 3-oxohexanoyl-CoA -> acetyl-CoA + butanoyl-CoA  (peroxisome)
   Genes: RHTO_00300 or RHTO_02848 or RHTO_07118
   Note: Included by getModelFromHomology

353. peroxisomal acyl-CoA thioesterase (4:0), EC 3.1.2.2
   H2O + butanoyl-CoA -> CoA + H+ + butyrate  (peroxisome)
   Genes: RHTO_01116
   Note: Identified from homology, manual curation

354. acyl-CoA oxidase (butanoyl-CoA), EC 1.3.3.6
   oxygen + butanoyl-CoA -> hydrogen peroxide + but-2-enoyl-CoA  (peroxisome)
   Genes: RHTO_03890
   Note: Included by getModelFromHomology

355. acetyl-CoA C-acyltransferase (hexanoyl-CoA), EC 2.3.1.16
   CoA + 3-oxooctanoyl-CoA -> acetyl-CoA + hexanoyl-CoA  (peroxisome)
   Genes: RHTO_00300 or RHTO_02848 or RHTO_07118
   Note: Included by getModelFromHomology

356. peroxisomal acyl-CoA thioesterase (6:0), EC 3.1.2.2
   H2O + hexanoyl-CoA -> CoA + H+ + hexanoate  (peroxisome)
   Genes: RHTO_01116
   Note: Identified from homology, manual curation

357. acyl-CoA oxidase (hexanoyl-CoA), EC 1.3.3.6
   oxygen + hexanoyl-CoA -> hydrogen peroxide + trans-hex-2-enoyl-CoA  (peroxisome)
   Genes: RHTO_03890
   Note: Included by getModelFromHomology

358. acetyl-CoA C-acyltransferase (stearoyl-CoA), EC 2.3.1.16
   CoA + 3-oxoicosanoyl-CoA -> acetyl-CoA + stearoyl-CoA  (peroxisome)
   Genes: RHTO_00300 or RHTO_02848 or RHTO_07118
   Note: Included by getModelFromHomology

359. acyl-CoA oxidase (octadecanoyl-CoA), EC 1.3.3.6
   oxygen + stearoyl-CoA -> hydrogen peroxide + trans-octadec-2-enoyl-CoA  (peroxisome)
   Genes: RHTO_03890
   Note: Included by getModelFromHomology

360. acetyl-CoA C-acyltransferase (icosanoyl-CoA), EC 2.3.1.16
   CoA + 3-oxodocosanoyl-CoA -> acetyl-CoA + icosanoyl-CoA  (peroxisome)
   Genes: RHTO_00300 or RHTO_02848 or RHTO_07118
   Note: Included by getModelFromHomology

361. acyl-CoA oxidase (icosanoyl-CoA), EC 1.3.3.6
   oxygen + icosanoyl-CoA -> hydrogen peroxide + trans-icos-2-enoyl-CoA  (peroxisome)
   Genes: RHTO_03890
   Note: Included by getModelFromHomology

362. acetyl-CoA C-acyltransferase (docosanoyl-CoA), EC 2.3.1.16
   CoA + 3-oxotetracosanoyl-CoA -> acetyl-CoA + docosanoyl-CoA  (peroxisome)
   Genes: RHTO_00300 or RHTO_02848 or RHTO_07118
   Note: Included by getModelFromHomology

363. acyl-CoA oxidase (docosanoyl-CoA), EC 1.3.3.6
   oxygen + docosanoyl-CoA -> hydrogen peroxide + trans-docos-2-enoyl-CoA  (peroxisome)
   Genes: RHTO_03890
   Note: Included by getModelFromHomology

364. acetyl-CoA C-acyltransferase (cis-tetradec-7-enoyl-CoA), EC 2.3.1.16
   CoA + 3-oxo-cis-hexadec-9-enoyl-CoA -> acetyl-CoA + cis-tetradec-7-enoyl-CoA  (peroxisome)
   Genes: RHTO_00300 or RHTO_02848 or RHTO_07118
   Note: Included by getModelFromHomology

365. acyl-CoA oxidase (cis-tetradec-7-enoyl-CoA), EC 1.3.3.6
   oxygen + cis-tetradec-7-enoyl-CoA -> hydrogen peroxide + trans-2,cis-7-tetradecadienoyl-CoA  (peroxisome)
   Genes: RHTO_03890
   Note: Included by getModelFromHomology

366. acetyl-CoA C-acyltransferase (cis-dodec-5-enoyl-CoA), EC 2.3.1.16
   CoA + 3-oxo-cis-tetradec-7-enoyl-CoA -> acetyl-CoA + cis-dodec-5-enoyl-CoA  (peroxisome)
   Genes: RHTO_00300 or RHTO_02848 or RHTO_07118
   Note: Included by getModelFromHomology

367. acyl-CoA oxidase (cis-dodec-5-enoyl-CoA), EC 1.3.3.6
   oxygen + cis-dodec-5-enoyl-CoA -> hydrogen peroxide + trans-2,cis-5-dodecadienoyl-CoA  (peroxisome)
   Genes: RHTO_03890
   Note: Included by getModelFromHomology

368. acetyl-CoA C-acyltransferase (cis-dec-3-enoyl-CoA), EC 2.3.1.16
   CoA + 3-oxo-cis-dodec-5-enoyl-CoA -> acetyl-CoA + cis-dec-3-enoyl-CoA  (peroxisome)
   Genes: RHTO_00300 or RHTO_02848 or RHTO_07118
   Note: Included by getModelFromHomology

369. acetyl-CoA C-acyltransferase (cis-hexadec-7-enoyl-CoA), EC 2.3.1.16
   CoA + 3-oxo-cis-octadec-9-enoyl-CoA -> acetyl-CoA + cis-hexadec-7-enoyl-CoA  (peroxisome)
   Genes: RHTO_00300 or RHTO_02848 or RHTO_07118
   Note: Included by getModelFromHomology

370. acyl-CoA oxidase (cis-hexadec-7-enoyl-CoA), EC 1.3.3.6
   oxygen + cis-hexadec-7-enoyl-CoA -> hydrogen peroxide + trans-2,cis-7-hexadecadienoyl-CoA  (peroxisome)
   Genes: RHTO_03890
   Note: Included by getModelFromHomology

371. acetyl-CoA C-acyltransferase (cis-tetradec-5-enoyl-CoA), EC 2.3.1.16
   CoA + 3-oxo-cis-hexadec-7-enoyl-CoA -> acetyl-CoA + cis-tetradec-5-enoyl-CoA  (peroxisome)
   Genes: RHTO_00300 or RHTO_02848 or RHTO_07118
   Note: Included by getModelFromHomology

372. acyl-CoA oxidase (cis-tetradec-5-enoyl-CoA), EC 1.3.3.6
   oxygen + cis-tetradec-5-enoyl-CoA -> hydrogen peroxide + trans-2,cis-5-tetradecadienoyl-CoA  (peroxisome)
   Genes: RHTO_03890
   Note: Included by getModelFromHomology

373. acetyl-CoA C-acyltransferase (cis-dodec-3-enoyl-CoA), EC 2.3.1.16
   CoA + 3-oxo-cis-tetradec-5-enoyl-CoA -> acetyl-CoA + cis-dodec-3-enoyl-CoA  (peroxisome)
   Genes: RHTO_00300 or RHTO_02848 or RHTO_07118
   Note: Included by getModelFromHomology

374. raffinose invertase, EC 5.3.1.16
   raffinose -> D-fructose + melibiose  (extracellular)
   Genes: RHTO_00551
   Note: Included by getModelFromHomology

375. arginase, EC 3.5.3.1
   H2O + L-arginine -> ornithine + urea  (cytoplasm)
   Genes: RHTO_05160
   Note: Included by getModelFromHomology

376. ornithine carbamoyltransferase, EC 2.1.3.3
   carbamoyl phosphate + ornithine -> H+ + L-citrulline + phosphate  (cytoplasm)
   Genes: RHTO_06326
   Note: Included by getModelFromHomology

377. argininosuccinate synthase, EC 6.3.4.5
   ATP + L-aspartate + L-citrulline -> (N(omega)-L-arginino)succinic acid + AMP + diphosphate + H+  (cytoplasm)
   Genes: RHTO_05147
   Note: Included by getModelFromHomology

378. argininosuccinate lyase, EC 4.3.2.1
   (N(omega)-L-arginino)succinic acid -> fumarate + L-arginine  (cytoplasm)
   Genes: RHTO_00558
   Note: Included by getModelFromHomology

379. ornithine decarboxylase, EC 4.1.1.17
   H+ + ornithine -> CO2 + putrescine  (cytoplasm)
   Genes: RHTO_05034
   Note: Included by getModelFromHomology

380. asparagine synthase (glutamine-hydrolysing), EC 6.3.5.4
   ATP + H2O + L-aspartate + L-glutamine -> AMP + diphosphate + H+ + L-asparagine + L-glutamate  (cytoplasm)
   Genes: RHTO_02759
   Note: Included by getModelFromHomology

381. L-asparaginase, EC 3.5.1.1
   H2O + L-asparagine -> ammonium + L-aspartate  (cytoplasm)
   Genes: RHTO_07901
   Note: Included by getModelFromHomology

382. aspartate kinase, EC 2.7.2.4
   ATP + L-aspartate -> 4-phospho-L-aspartate + ADP  (cytoplasm)
   Genes: RHTO_08097
   Note: Included by getModelFromHomology

383. aspartate-semialdehyde dehydrogenase, EC 1.2.1.11
   4-phospho-L-aspartate + H+ + NADPH -> L-aspartate 4-semialdehyde + NADP(+) + phosphate  (cytoplasm)
   Genes: RHTO_06811
   Note: Included by getModelFromHomology

384. homoserine dehydrogenase (NADH), EC 1.1.1.3
   H+ + L-aspartate 4-semialdehyde + NADH -> L-homoserine + NAD  (cytoplasm)
   Genes: RHTO_05802
   Note: Included by getModelFromHomology

385. homoserine kinase, EC 2.7.1.39
   ATP + L-homoserine -> ADP + H+ + O-phospho-L-homoserine  (cytoplasm)
   Genes: RHTO_02013
   Note: Included by getModelFromHomology

386. threonine synthase, EC 4.2.3.1
   H2O + O-phospho-L-homoserine -> L-threonine + phosphate  (cytoplasm)
   Genes: RHTO_03928
   Note: Included by getModelFromHomology

387. L-threonine deaminase, EC 4.3.1.17, 4.3.1.19
   L-threonine -> 2-oxobutanoate + ammonium  (cytoplasm)
   Genes: RHTO_04169
   Note: Included by getModelFromHomology

388. threonine aldolase, EC 4.1.2.48
   L-threonine -> acetaldehyde + L-glycine  (cytoplasm)
   Genes: RHTO_04175 or RHTO_05159
   Note: Included by getModelFromHomology

389. homoserine dehydrogenase (NADP), EC 1.1.1.3
   H+ + L-aspartate 4-semialdehyde + NADPH -> L-homoserine + NADP(+)  (cytoplasm)
   Genes: RHTO_05802
   Note: Included by getModelFromHomology

390. glycerol-3-phosphate dehydrogenase (fad), EC 1.1.5.3
   FAD + glycerol 3-phosphate -> dihydroxyacetone phosphate + FADH2  (mitochondrion)
   Genes: RHTO_07665
   Note: Included by getModelFromHomology

391. glycerol-3-phosphate dehydrogenase (NAD), EC 1.1.1.8
   dihydroxyacetone phosphate + H+ + NADH -> glycerol 3-phosphate + NAD  (mitochondrion)
   Genes: RHTO_02273 or RHTO_08013
   Note: Included by getModelFromHomology

Subsystem: Biosynthesis of secondary metabolites